One subsystem of Path2Models BMID000000140912, a genome-scale metabolic model of Dictyoglomus thermophilum (strain ATCC 35947 / DSM 3960 / H-6-12): 1 reaction.
The model assigns no subsystems; reactions are grouped by the KEGG pathway of their KEGG reaction, so a group may be only a fragment of its pathway. Arrows are two-way because the pipeline did not curate directions.

reaction | equation | compartment | EC | gene rule | PMID
ornithine racemase | L-ornithinium(1+) <=> D-ornithinium(1+) | intracellular | 5.1.1.10, 5.1.1.12, 5.1.1.9 | - | -

Subsystem: D-Arginine and D-ornithine metabolism